Pathway: Starch and sucrose metabolism - Rhizobium sp. N731
KEGG pathway rhx00500
Organism: Rhizobium sp. N731 (Prokaryotes > Bacteria > Alphaproteobacteria > Rhizobium)
Derived from the reference map by orthology, which does not show that the pathway is active here.
Class: Metabolism > Carbohydrate metabolism

## Trehalose biosynthesis, D-glucose-1P => trehalose (module M00565, complete in this genome)
1. D-Glucose 1-phosphate => ADP-glucose. ATP + D-Glucose 1-phosphate <=> Diphosphate + ADP-glucose (R00948, EC 2.7.7.27). Catalysed by glucose-1-phosphate adenylyltransferase: glgC (AMK02_CH03710).
2. ADP-glucose => Amylose. ADP-glucose + Amylose <=> ADP + Amylose (R02421, EC 2.4.1.21). Catalysed by starch synthase: glgA (AMK02_CH03711).
3. Amylose <=> Starch (R02110, EC 2.4.1.18). Catalysed by 1,4-alpha-glucan branching enzyme: glgB-1 (AMK02_CH03709), glgB-2 (AMK02_PD00226).
4. Starch => Maltodextrin. Starch + n H2O <=> (n+1) Maltodextrin (R11261, EC 3.2.1.68). Catalysed by isoamylase: glgX-2 (AMK02_PE00211).
5. Maltodextrin <=> 1-alpha-D-[(1->4)-alpha-D-Glucosyl](n-1)-alpha-D-glucopyranoside (R01824, EC 5.4.99.15). Catalysed by (1->4)-alpha-D-glucan 1-alpha-D-glucosylmutase: treY (AMK02_PE00008).
6. 1-alpha-D-[(1->4)-alpha-D-Glucosyl](n-1)-alpha-D-glucopyranoside => alpha,alpha-Trehalose. 1-alpha-D-[(1->4)-alpha-D-Glucosyl](n-1)-alpha-D-glucopyranoside + H2O <=> alpha,alpha-Trehalose + Maltodextrin (R11256, EC 3.2.1.141). Catalysed by maltooligosyltrehalose trehalohydrolase: AMK02_CH03366, treZ (AMK02_PD00214).

## Glycogen degradation, glycogen => glucose-6P (module M00855, complete in this genome)
1. Starch => D-Glucose 1-phosphate. Starch + Orthophosphate <=> Amylose + D-Glucose 1-phosphate (R02111, EC 2.4.1.1). Catalysed by glycogen phosphorylase: glgP (AMK02_CH03708); 4-alpha-glucanotransferase: AMK02_PD00213; glycogen debranching enzyme: glgX-1 (AMK02_CH03713).
2. D-Glucose 1-phosphate <=> D-Glucose 6-phosphate (R08639, EC 5.4.2.2). Catalysed by phosphoglucomutase: pgm (AMK02_CH03712).

## Further reactions
* D-Glucose 1-phosphate => UDP-glucose. UTP + D-Glucose 1-phosphate <=> Diphosphate + UDP-glucose (R00289, EC 2.7.7.9). Catalysed by UTP--glucose-1-phosphate uridylyltransferase: exoN (AMK02_CH03674).
* D-Glucose 1-phosphate => CDP-glucose. CTP + D-Glucose 1-phosphate <=> Diphosphate + CDP-glucose (R00956, EC 2.7.7.33). Catalysed by glucose-1-phosphate cytidylyltransferase: rfbF (AMK02_CH00240).
* D-Glucose => D-Glucose 6-phosphate. ATP + D-Glucose <=> ADP + D-Glucose 6-phosphate (R00299, EC 2.7.1.2). Catalysed by glucokinase: glk (AMK02_CH00179).
* D-Glucose 6-phosphate <=> D-Fructose 6-phosphate (R00771, EC 5.3.1.9). Catalysed by glucose-6-phosphate isomerase: pgi (AMK02_CH00494).
* UDP-glucose + D-Glucose 6-phosphate => alpha,alpha'-Trehalose 6-phosphate. UDP-glucose + alpha-D-Glucose 6-phosphate <=> UDP + alpha,alpha'-Trehalose 6-phosphate (R02737, EC 2.4.1.15). Catalysed by trehalose 6-phosphate synthase: otsA (AMK02_CH00493).
* alpha,alpha'-Trehalose 6-phosphate => alpha,alpha-Trehalose. alpha,alpha'-Trehalose 6-phosphate + H2O <=> alpha,alpha-Trehalose + Orthophosphate (R02778, EC 3.1.3.12). Catalysed by trehalose 6-phosphate phosphatase: otsB (AMK02_PB00314).
* alpha-Maltose 1-phosphate => Amylose. alpha-Maltose 1-phosphate + Amylose(n) <=> Orthophosphate + Amylose(n+2) (R09994, EC 2.4.99.16). Catalysed by starch synthase (maltosyl-transferring): glgE (AMK02_PD00228).
* Cellobiose => D-Glucose. Cellobiose + H2O <=> 2 D-Glucose (R00306, EC 3.2.1.21). Catalysed by beta-glucosidase: bglS-1 (AMK02_PC00059), bglS-2 (AMK02_PD00418); beta-glucosidase: AMK02_CH03759.
* Cellulose => Cellodextrin. Cellulose + H2O <=> Cellulose + Cellodextrin (R11307, EC 3.2.1.4). Catalysed by endoglucanase: AMK02_CH00074, AMK02_CH00232.
* Cellodextrin => Cellobiose + D-Glucose. Cellodextrin + (n-2) H2O <=> (n-2) D-Glucose + Cellobiose (R02887, EC 3.2.1.21). Catalysed by beta-glucosidase: bglS-1, bglS-2; beta-glucosidase: AMK02_CH03759.
* Cellodextrin <=> Cellobiose (R11308, EC 3.2.1.4). Catalysed by endoglucanase: AMK02_CH00074, AMK02_CH00232.
* Starch <=> Dextrin + Maltose (R02112, EC 3.2.1.1). Catalysed by maltose alpha-D-glucosyltransferase / alpha-amylase: treS (AMK02_CH02329), AMK02_PD00227.
* Maltose => D-Glucose. Maltose + H2O <=> 2 D-Glucose (R00028, EC 3.2.1.20). Catalysed by alpha-glucosidase: aglA (AMK02_CH00741), AMK02_CH03185.
* Maltose <=> alpha,alpha-Trehalose (R01557, EC 5.4.99.16). Catalysed by maltose alpha-D-glucosyltransferase / alpha-amylase: treS, AMK02_PD00227.
* Maltose => D-Glucose + Amylose. Amylose + n D-Glucose <=> n Maltose (R05196, EC 2.4.1.25). Catalysed by 4-alpha-glucanotransferase: AMK02_PD00213.
* Dextrin => D-Glucose. Dextrin + H2O <=> D-Glucose + Dextrin (R01791, EC 3.2.1.10). Catalysed by oligo-1,6-glucosidase: malL (AMK02_CH03368).
* Maltodextrin => Maltose. Maltodextrin + H2O <=> Maltose (R11262, EC 3.2.1.1). Catalysed by maltose alpha-D-glucosyltransferase / alpha-amylase: treS, AMK02_PD00227.
* Sucrose => D-Glucose + D-Fructose. Sucrose + H2O <=> D-Fructose + D-Glucose (R00801, EC 3.2.1.10, 3.2.1.20, 3.2.1.26). Catalysed by oligo-1,6-glucosidase: malL; alpha-glucosidase: aglA, AMK02_CH03185; beta-fructofuranosidase: AMK02_PD00056, AMK02_PE00372.
* D-Fructose => D-Fructose 6-phosphate. ATP + D-Fructose <=> ADP + D-Fructose 6-phosphate (R00760, EC 2.7.1.4). Catalysed by fructokinase: frk (AMK02_CH00492).
* Sucrose 6-phosphate => D-Fructose + D-Glucose 6-phosphate. Sucrose 6-phosphate + H2O <=> D-Fructose + D-Glucose 6-phosphate (R03921, EC 3.2.1.26). Catalysed by beta-fructofuranosidase: AMK02_PD00056, AMK02_PE00372.
* Isomaltose => D-Glucose. Isomaltose + H2O <=> alpha-D-Glucose + D-Glucose (R01718, EC 3.2.1.10). Catalysed by oligo-1,6-glucosidase: malL.
* UDP-glucose => Cellulose. UDP-glucose + Cellulose <=> UDP + Cellulose (R02889, EC 2.4.1.12). Catalysed by cellulose synthase (UDP-forming): AMK02_CH01578.
* beta-D-Glucoside => D-Glucose. beta-D-Glucoside + H2O <=> D-Glucose + ROH (R03527, EC 3.2.1.21). Catalysed by beta-glucosidase: bglS-1, bglS-2; beta-glucosidase: AMK02_CH03759.

## Modules complete in this genome
* Trehalose biosynthesis, D-glucose-1P => trehalose (M00565)
* Glycogen degradation, glycogen => glucose-6P (M00855)
* Glycogen biosynthesis, glucose-1P => glycogen/starch (M00854)
